Methane metabolism in Streptococcus pyogenes Alab49
Subsystem of Path2Models BMID000000142060, a genome-scale metabolic model of Streptococcus pyogenes Alab49. It holds 14 reactions and 18 genes.
The model assigns no subsystems; reactions are grouped by the KEGG pathway of their KEGG reaction, so a group may be only a fragment of its pathway. Arrows are two-way because the pipeline did not curate directions.

- D-fructofuranose 1,6-bisphosphate(4-) ⇌ D-glyceraldehyde 3-phosphate + glycerone phosphate in the intracellular. D-fructose-1,6-bisphosphate D-glyceraldehyde-3-phosphate-lyase (glycerone-phosphate-forming) (EC 4.1.2.13), encoded by SPYALAB49_001595.
- H(+) + ADP + glycerone phosphate ⇌ ATP + glycerone in the intracellular. ATP:glycerone phosphotransferase (EC 2.7.1.29), encoded by SPYALAB49_000472.
- 3-phospho-D-glycerate ⇌ 2-phospho-D-glycerate in the intracellular. 2-Phospho-D-glycerate 2,3-phosphomutase (EC 5.4.2.1, 5.4.2.4), encoded by SPYALAB49_000528 or SPYALAB49_001162 or SPYALAB49_001496.
- H2O + phosphoenolpyruvate ⇌ 2-phospho-D-glycerate in the intracellular. 2-phospho-D-glycerate hydro-lyase (phosphoenolpyruvate-forming) (EC 4.2.1.11), encoded by SPYALAB49_000589.
- H(+) + D-fructofuranose 1,6-bisphosphate(4-) + ADP ⇌ ATP + beta-D-fructofuranose 6-phosphate(2-) in the intracellular. ATP:D-fructose-6-phosphate 1-phosphotransferase (EC 2.7.1.11), encoded by SPYALAB49_000977.
- H2O + D-fructofuranose 1,6-bisphosphate(4-) ⇌ beta-D-fructofuranose 6-phosphate(2-) + phosphate in the intracellular. D-Fructose-1,6-bisphosphate 1-phosphohydrolase (EC 3.1.3.11), encoded by SPYALAB49_000977.
- CoA + acetyl phosphate(2-) ⇌ acetyl-CoA(4-) + phosphate in the intracellular. acetyl-CoA:phosphate acetyltransferase (EC 2.3.1.8), encoded by SPYALAB49_000849.
- H(+) + CO(2) + reduced ferredoxin + acetyl-CoA(4-) ⇌ CoA + oxidized ferredoxin + pyruvate in the intracellular. pyruvate:ferredoxin 2-oxidoreductase (CoA-acetylating) (EC 1.2.7.-, 1.2.7.1), encoded by SPYALAB49_000778 or SPYALAB49_000779 or SPYALAB49_000780 or SPYALAB49_000781 or SPYALAB49_001559 or SPYALAB49_001725.
- H2O + pyruvate + ATP ⇌ 2 H(+) + AMP + phosphoenolpyruvate + phosphate in the intracellular. ATP:pyruvate,water phosphotransferase (EC 2.7.9.2), encoded by SPYALAB49_000976.
- H(+) + oxaloacetate + phosphate ⇌ CO(2) + H2O + phosphoenolpyruvate in the intracellular. phosphate:oxaloacetate carboxy-lyase (adding phosphate;phosphoenolpyruvate-forming) (EC 4.1.1.31), encoded by SPYALAB49_000536.
- acetyl phosphate(2-) + ADP ⇌ acetate + ATP in the intracellular. ATP:acetate phosphotransferase (EC 2.7.2.1, 2.7.2.15), encoded by SPYALAB49_000135.
- (6R)-5,10-methylenetetrahydrofolate + H2O + glycine ⇌ L-serine + (6S)-5,6,7,8-tetrahydrofolate in the intracellular. 5,10-Methylenetetrahydrofolate:glycine hydroxymethyltransferase (EC 2.1.2.1), encoded by SPYALAB49_000864.
- H2O + glycine + 5,10-methylenetetrahydromethanopterin(3-) ⇌ L-serine + 5,6,7,8-tetrahydromethanopterin(3-) in the intracellular. 5,10-methylenetetrahydromethanopterin:glycine hydroxymethyltransferase (EC 2.1.2.-, 2.1.2.1), encoded by SPYALAB49_000864.
- L-serine + glyoxylate ⇌ glycine + 3-hydroxypyruvate in the intracellular. L-Serine:glyoxylate aminotransferase (EC 2.6.1.45), encoded by SPYALAB49_000864.

Genes: SPYALAB49_001595, SPYALAB49_000589, SPYALAB49_000528, SPYALAB49_001162, SPYALAB49_001496, SPYALAB49_000977, SPYALAB49_000864, SPYALAB49_000849, SPYALAB49_000135, SPYALAB49_000472, SPYALAB49_000536, SPYALAB49_000778, SPYALAB49_000779, SPYALAB49_000780, SPYALAB49_000781, SPYALAB49_001559, SPYALAB49_001725, SPYALAB49_000976